Pathway: Sulfur relay system - Sulfolobus acidocaldarius DSM 639
KEGG pathway sai04122
Organism: Sulfolobus acidocaldarius DSM 639 (Prokaryotes > Archaea > Thermoproteota > Sulfolobus)
Projected from a reference pathway through KEGG orthologs, so not all of it need apply to this organism.
Class: Genetic Information Processing > Folding, sorting and degradation

Ubiquitin and ubiquitin-like proteins (Ubls) are signalling messengers that control many cellular functions, such as cell proliferation, apoptosis, and DNA repair. It is suggested that Ub-protein modification evolved from prokaryotic sulfurtransfer systems. Molybdenum cofactor (Moco) and thiamin are sulfur-containing cofactors whose biosynthesis includes a key sulfur transfer step that uses unique sulfur carrier proteins, MoaD and ThiS. Ubiquitin, MoaD, and ThiS are all structurally related proteins whose C-termini are activated through adenylation by homologous E1-like enzymes. s2T biosynthesis may share similar chemistry with Moco and thiamin synthesis. In Saccharomyces cerevisiae, Urm1 and Uba4 function as part of a ubl protein conjugation system, though they have sequence homology to bacterial sulfur-transfer enzymes and the ability to function in sulfur transfer.

Interactions and regulation (reference wiring, genes placed by orthology)
- Saci_0952 [moaX] binds Saci_0179 [moeB].
- Saci_0952 [moaX] activates Saci_0952 [moaX].

Genes
- Saci_2198: sulfurtransferase [K01011; EC 2.8.1.1, 2.8.1.2]
- Saci_1479: molybdenum cofactor biosynthesis protein A [K03639; EC 4.1.99.22]
- Saci_0952: molybdenum cofactor biosynthesis protein D/E [K21142; EC 2.8.1.12]
- Saci_0179: dinucleotide-utilizing enzymes [K21029; EC 2.7.7.80]
- Saci_0905: molybdenum cofactor biosynthesis protein C [K03637; EC 4.6.1.17]
- moaB (Saci_0221): molybdopterin-binding domain protein [K03638; EC 2.7.7.75]
- thiI (Saci_2336): thiamine biosynthesis protein [K03151; EC 2.8.1.4]
- Saci_1652: conserved Archaeal protein [K03154]
